One subsystem of AGORA2 Staphylococcus epidermidis RP62A, a genome-scale metabolic model of Staphylococcus epidermidis RP62A, version 2.01: 12 reactions and 13 genes.

1. acyl-carrier protein synthase, EC 2.7.8.7
   apoprotein + CoA => acyl carrier protein + H+ + adenosine 3,5-bismonophosphate(4-)  (cytosol)
   Genes: SERP_RS08430 or (SERP_RS10760 or WP_010959298.1)

2. ATP:Pantothenate 4-Phosphotransferase, EC 2.7.1.33
   ATP + pantetheine <=> ADP + H+ + Pantetheine 4-phosphate  (cytosol)
   Genes: 176279.9.1696_8.peg

3. Phosphopantetheine Adenylyltransferase (Ec 2.7.7.3)
   ATP + H+ + Pantetheine 4-phosphate => Dephospho-CoA + Diphosphate  (cytosol)
   Genes: 176279.9.694_15.peg

4. Dephospho Coenzyme A Kinase, EC 2.7.1.24
   ATP + Dephospho-CoA => ADP + CoA + H+  (cytosol)
   Genes: 176279.9.1220_12.peg

5. 2 dehydropantoate formaldehyde lyase 3 methyl 2 oxobutanoate forming
   2-Dehydropantoate <=> 3-methyl-2-oxobutanoate + formaldehyde  (cytosol)
   Genes: SERP_RS03350

6. 3-methyl-2-oxobutanoate hydroxymethyltransferase, EC 2.1.2.11
   3-methyl-2-oxobutanoate + H2O + 5,10-Methylenetetrahydrofolate => 2-Dehydropantoate + 5,6,7,8-Tetrahydrofolate  (cytosol)
   Genes: 176279.9.2095.peg

7. 2-dehydropantoate 2-reductase, EC 1.1.1.169
   2-Dehydropantoate + H+ + NADPH => NADP+ + (R)-Pantoate  (cytosol)
   Genes: 176279.9.1969.peg or 176279.9.2096.peg

8. pantothenate synthase, EC 6.3.2.1
   beta-alanine + ATP + (R)-Pantoate => AMP + H+ + (R)-Pantothenate + Diphosphate  (cytosol)
   Genes: 176279.9.2094.peg

9. Pantothenate Kinase, EC 2.7.1.33
   ATP + (R)-Pantothenate => D-4-Phosphopantothenate + ADP + H+  (cytosol)
   Genes: 176279.9.1696_8.peg

10. Phosphopantothenate-Cysteine Ligase, EC 6.3.2.-, 6.3.2.5
   D-4-Phosphopantothenate + ATP + L-cysteine => N-((R)-4-Phosphopantothenoyl)-L-cysteine + AMP + H+ + Diphosphate  (cytosol)
   Genes: SERP_RS03930

11. Phosphopantothenoylcysteine Decarboxylase, EC 4.1.1.36
   N-((R)-4-Phosphopantothenoyl)-L-cysteine + H+ => CO2 + Pantetheine 4-phosphate  (cytosol)
   Genes: 176279.9.756.peg

12. (R)-4-Phosphopantothenate:L-Cysteine Ligase Ec:6.3.2.5
   D-4-Phosphopantothenate + CTP + L-cysteine => N-((R)-4-Phosphopantothenoyl)-L-cysteine + CMP + H+ + Diphosphate  (cytosol)
   Genes: 176279.9.756.peg

Genes: SERP_RS03350, SERP_RS08430, SERP_RS10760, WP_010959298.1, 176279.9.1220_12.peg, 176279.9.1969.peg, 176279.9.2096.peg, 176279.9.2095.peg, 176279.9.2094.peg, 176279.9.1696_8.peg, 176279.9.756.peg, SERP_RS03930, 176279.9.694_15.peg

Subsystem: CoA synthesis